L-isoleucine biosynthesis IV in Roseicyclus elongatus
Subsystem of Roseibacterium-elongatum (paromita98/RECONSTRUCTION-OF-GENOME-SCALE-METABOLIC-MODEL), a genome-scale metabolic model of Roseicyclus elongatus. It holds 19 reactions and 8 genes.

- ATP + CoA + Propionate -> PPi + H+ + AMP + Propionyl-CoA in the cytosol. Propanoate:CoA ligase (AMP-forming) (EC 6.2.1.17), encoded by NZ_CP004372_1_3227041_3228984 or NZ_CP004372_1_3516932_3515064 or NZ_CP004372_1_549935_551833. KEGG R00925; MetaNetX MNXR106753.
- 2-Oxoglutarate + L-Leucine <-> L-Glutamate + 4MOP in the cytosol. L-Leucine:2-oxoglutarate aminotransferase (EC 2.6.1.42), encoded by NZ_CP004372_1_1203467_1204297. KEGG R01090; MetaNetX MNXR96229.
- 2-Oxoglutarate + L-Valine <-> L-Glutamate + 3-Methyl-2-oxobutanoate in the cytosol. L-Valine:2-oxoglutarate aminotransferase (EC 2.6.1.42), encoded by NZ_CP004372_1_1203467_1204297. KEGG R01214; MetaNetX MNXR96230.
- 2-Oxoglutarate + L-Isoleucine <-> L-Glutamate + 3MOP in the cytosol. L-Isoleucine:2-oxoglutarate aminotransferase (EC 2.6.1.42), encoded by NZ_CP004372_1_1203467_1204297. KEGG R02199; MetaNetX MNXR96228.
- 2,3-Dihydroxy-isovalerate -> H2O + 3-Methyl-2-oxobutanoate in the cytosol. 2,3-Dihydroxy-3-methylbutanoate hydro-lyase (EC 4.2.1.9), encoded by NZ_CP004372_1_1130119_1131393 or NZ_CP004372_1_2935892_2934099. KEGG R01209; MetaNetX MNXR106867.
- ATP + Propionate -> PPi + Propionyladenylate in the cytosol. ATP:propanoate adenylyltransferase (EC 6.2.1.17), encoded by NZ_CP004372_1_3227041_3228984 or NZ_CP004372_1_3516932_3515064 or NZ_CP004372_1_549935_551833. KEGG R01354; MetaNetX MNXR106947.
- CoA + Propionyladenylate -> H+ + AMP + Propionyl-CoA in the cytosol. Propionyladenylate:CoA propionyltransferase (EC 6.2.1.17), encoded by NZ_CP004372_1_3227041_3228984 or NZ_CP004372_1_3516932_3515064 or NZ_CP004372_1_549935_551833. KEGG R00926; MetaNetX MNXR106754.
- CoA + 2-Oxobutyrate + 2 Oxidizedferredoxin -> H+ + CO2 + Propionyl-CoA + 2 Reducedferredoxin in the cytosol. 2-oxobutanoate:ferredoxin 2-oxidoreductase (CoA-propionylating) (EC 1.2.7.1, 1.2.7.2), no gene assigned.
- (2R)-2,3-dihydroxy-3-methylbutanoate -> H2O + 3-Methyl-2-oxobutanoate in the cytosol. (R)-2,3-Dihydroxy-3-methylbutanoate hydro-lyase (EC 4.2.1.9), encoded by NZ_CP004372_1_1130119_1131393 or NZ_CP004372_1_2935892_2934099.
- H+ + 2 Pyruvate -> CO2 + ALCTT in the cytosol. pyruvate:pyruvate acetaldehydetransferase (decarboxylating) (EC 2.2.1.6, 4.1.3.18), encoded by NZ_CP004372_1_2994603_2996321. KEGG R00006; MetaNetX MNXR106335.
- ALCTT + TPP <-> Pyruvate + 2-Hydroxyethyl-ThPP in the cytosol. 2-Acetolactate pyruvate-lyase (carboxylating) (EC 2.2.1.6, 4.1.3.18), encoded by NZ_CP004372_1_2994603_2996321. KEGG R03050; MetaNetX MNXR107912.
- H+ + Pyruvate + TPP -> CO2 + 2-Hydroxyethyl-ThPP in the cytosol. pyruvate:thiamin diphosphate acetaldehydetransferase (decarboxylating) (EC 2.2.1.6, 4.1.3.18), encoded by NZ_CP004372_1_2994603_2996321. KEGG R00014; MetaNetX MNXR102428.
- 2-Hydroxyethyl-ThPP + 2-Oxobutyrate <-> TPP + 2-Aceto-2-hydroxybutanoate in the cytosol. (S)-2-Aceto-2-hydroxybutanoate pyruvate-lyase (carboxylating) (EC 2.2.1.6, 4.1.3.18), encoded by NZ_CP004372_1_2994603_2996321.
- TPP + (2S)-2-hydroxy-2-methyl-3-oxobutanoate <-> Pyruvate + 2-Hydroxyethyl-ThPP in the cytosol. (S)-2-Acetolactate pyruvate-lyase (carboxylating) (EC 2.2.1.6, 4.1.3.18), encoded by NZ_CP004372_1_2994603_2996321.
- H+ + Pyruvate + 2-Oxobutyrate -> CO2 + 2-Aceto-2-hydroxybutanoate in the cytosol. pyruvate:2-oxobutanoate acetaldehydetransferase (decarboxylating) (EC 2.2.1.6, 4.1.3.18), encoded by NZ_CP004372_1_2994603_2996321.
- H+ + NADPH + 2-Aceto-2-hydroxybutanoate <-> NADP + 2,3-Dihydroxy-3-methylvalerate in the cytosol. ketol-acid reductoisomerase (2-Acetolactate) (EC 1.1.1.86, 1.1.1.89), encoded by NZ_CP004372_1_1992437_1991418.
- 2,3-Dihydroxy-3-methylvalerate -> H2O + 3MOP in the cytosol. (R)-2,3-Dihydroxy-3-methylpentanoate hydro-lyase (EC 4.2.1.9), encoded by NZ_CP004372_1_1130119_1131393 or NZ_CP004372_1_2935892_2934099.
- 2,3-Dihydroxy-3-methylvalerate -> H2O + (R)-2-Oxo-3-methylpentanoate in the cytosol. dihydroxy-acid dehydratase (2,3-dihydroxy-3-methylpentanoate) (EC 4.2.1.9), encoded by NZ_CP004372_1_1130119_1131393 or NZ_CP004372_1_2935892_2934099.
- H+ + 2 Pyruvate -> CO2 + (2S)-2-hydroxy-2-methyl-3-oxobutanoate in the cytosol. pyruvate:pyruvate acetaldehydetransferase (decarboxylating) (EC 2.2.1.6, 4.1.3.18), encoded by NZ_CP004372_1_2994603_2996321.